Lactobacillus kunkeei strain LAdo (Tjmoutinho/Lactobacillus): Arginine and proline metabolism
Organism: Apilactobacillus kunkeei
5 reactions and 2 genes.
The model file names no subsystems; reactions are grouped by the subsystem or pathway that their identifiers have in BiGG, VMH, KEGG or MetaCyc, so a group may be only a fragment of its pathway.

reaction | equation | compartment | EC | gene rule | PMID
rxn00470_c: L-ornithine carboxy-lyase (putrescine-forming) | Ornithine + H+ -> CO2 + Putrescine | cytosol | 4.1.1.17 | 148814_._14_._peg_._1040 | -
rxn02374_c: L-glutamate 5-semialdehyde dehydratase (spontaneous) | L-Glutamate5-semialdehyde -> H2O + H+ + 1-Pyrroline-5-carboxylate | cytosol | - | - | -
rxn05127_c: gamma-glutamyl-gamma aminobutyric acid dehydrogenase | H2O + NADP + gamma-glutamyl-gamma-butyraldehyde -> NADPH + 2 H+ + gamma-Glutamyl-GABA | cytosol | 1.2.1.- | 148814_._14_._peg_._1034 | -
rxn01851_c: 4-aminobutanal:NAD+ 1-oxidoreductase | H2O + NAD + 4-Aminobutanal -> NADH + 2 H+ + GABA | cytosol | 1.2.1.-, 1.2.1.19, 1.2.1.3 | 148814_._14_._peg_._1034 | -
rxn05126_c: rxn05126 | H2O + NAD + gamma-glutamyl-gamma-butyraldehyde -> NADH + 2 H+ + gamma-Glutamyl-GABA | cytosol | 1.2.1.- | 148814_._14_._peg_._1034 | -

Genes: 148814_._14_._peg_._1040, 148814_._14_._peg_._1034